Galactose metabolism in Mycoplasmoides pneumoniae FH
Subsystem of 722438.5 (emmamglass/Bacterial_Pathogens_GENRE_Database), a genome-scale metabolic model of Mycoplasmoides pneumoniae FH. It holds 7 reactions and 4 genes.
The model file names no subsystems; reactions are grouped by the subsystem or pathway that their identifiers have in BiGG, VMH, KEGG or MetaCyc, so a group may be only a fragment of its pathway.
The model names genes by KEGG entries, such as mpn:MPN302. These are probably homologs, not this organism's own genes.

- D-Tagatose 6-phosphate + CTP <-> D-Tagatose 1,6-biphosphate + H+ + CDP in the cytosol. CTP:D-Tagatose 6-phosphate 1-phosphotransferase (EC 2.7.1.11), encoded by mpn:MPN302.
- ITP + D-Tagatose 6-phosphate <-> H+ + IDP + D-Tagatose 1,6-biphosphate in the cytosol. ITP:D-Tagatose 6-phosphate 1-phosphotransferase (EC 2.7.1.11), encoded by mpn:MPN302.
- UTP + D-Tagatose 6-phosphate <-> UDP + H+ + D-Tagatose 1,6-biphosphate in the cytosol. UTP:D-Tagatose 6-phosphate 1-phosphotransferase (EC 2.7.1.11), encoded by mpn:MPN302.
- ATP + D-Tagatose 6-phosphate <-> ADP + H+ + D-Tagatose 1,6-biphosphate in the cytosol. ATP:D-tagatose-6-phosphate 1-phosphotransferase (EC 2.7.1.11, 2.7.1.144, 2.7.1.56), encoded by mpn:MPN302.
- UDP-glucose <-> UDP-galactose in the cytosol. 4-epimerase (EC 5.1.3.2), encoded by mpn:MPN257.
- UDP-galactose <-> UDP-D-galacto-1,4-furanose in the cytosol. UDP-D-galactopyranose furanomutase (EC 5.4.99.9), encoded by mpm:MPNA2780.
- H2O -> beta D-Galactose in the cytosol. Galactan Galactohydrolase (EC 3.2.1.145, 3.2.1.23), encoded by arh:AHiyo8_44430.

Genes: mpm:MPNA2780, mpn:MPN302, mpn:MPN257, arh:AHiyo8_44430